One subsystem of AGORA2 Helicobacter pylori HP250BFii, a genome-scale metabolic model of Helicobacter pylori HP250BFii, version 2.01: 17 reactions and 9 genes.
Reactions are grouped by the subsystem they have in other AGORA2 strains.

- D-Arabinose <-> D-ribulose in the cytoplasm. arabinose isomerase (EC 5.3.1.3), no gene assigned.
- ATP + D-ribulose <-> ADP + H+ + D-ribulose 5-phosphate(2-) in the cytoplasm. D-ribulokinase (reversible) (EC 2.7.1.16, 2.7.1.47), no gene assigned.
- D-ribulose 5-phosphate(2-) <-> D-xylulose 5-phosphate(2-) in the cytoplasm. Ribulose 5-Phosphate 3-Epimerase (EC 5.1.3.1), encoded by HMPREF1444_RS05100.
- alpha-D-Ribose 5-phosphate + D-xylulose 5-phosphate(2-) <-> Glyceraldehyde 3-phosphate + Sedoheptulose 7-phosphate in the cytoplasm. Transketolase (EC 2.2.1.1), encoded by 1159072.3.945_42.peg.
- Glyceraldehyde 3-phosphate + Sedoheptulose 7-phosphate <-> D-Erythrose 4-phosphate + D-Fructose 6-phosphate in the cytoplasm. Transaldolase (EC 2.2.1.2), encoded by 1159072.3.566_41.peg.
- Sedoheptulose 1,7-bisphosphate <-> Dihydroxyacetone phosphate + D-Erythrose 4-phosphate in the cytoplasm. Sedoheptulose 1,7-bisphosphate D-glyceraldehyde-3-phosphate-lyase (EC 4.1.2.13), encoded by HMPREF1444_RS07725.
- D-Erythrose 4-phosphate + D-xylulose 5-phosphate(2-) <-> D-Fructose 6-phosphate + Glyceraldehyde 3-phosphate in the cytoplasm. Transketolase (EC 2.2.1.1), encoded by 1159072.3.945_42.peg.
- beta-D-glucose 6-phosphate + NADP+ <-> 6-phospho-D-glucono-1,5-lactone + H+ + NADPH in the cytoplasm. beta-D-Glucose-6-phosphateNADP+ 1-oxoreductase (EC 1.1.1.49), encoded by 1159072.3.1587_46.peg.
- D-Glucose 6-phosphate + NADP+ <-> 6-phospho-D-glucono-1,5-lactone + H+ + NADPH in the cytoplasm. Glucose 6-Phosphate Dehydrogenase (EC 1.1.1.363, 1.1.1.49), encoded by 1159072.3.1587_46.peg.
- 6-phospho-D-glucono-1,5-lactone + H2O -> 6-Phospho-D-gluconate + H+ in the cytoplasm. 6-Phosphogluconolactonase (EC 3.1.1.31), encoded by 1159072.3.1588_31.peg.
- 6-Phospho-D-gluconate -> 2-Dehydro-3-deoxy-D-gluconate 6-phosphate + H2O in the cytoplasm. 6-phosphogluconate dehydratase (EC 4.2.1.12), encoded by 1159072.3.1586_2.peg.
- 2-Dehydro-3-deoxy-D-gluconate 6-phosphate -> Glyceraldehyde 3-phosphate + Pyruvate in the cytoplasm. 2-dehydro-3-deoxy-phosphogluconate aldolase (EC 4.1.2.14), no gene assigned.
- D-glucose [periplasm] + H2O [periplasm] + Ubiquinone-8 [cytoplasm] -> D-gluconate [periplasm] + H+ [periplasm] + Ubiquinol-8 [cytoplasm]. Glucose dehydrogenase (ubiquinone-8 as acceptor), periplasmatic, no gene assigned.
- ATP + D-gluconate -> 6-Phospho-D-gluconate + ADP + H+ in the cytoplasm. gluconokinase (EC 2.7.1.12), no gene assigned.
- alpha-D-Ribose 1-phosphate <-> alpha-D-Ribose 5-phosphate in the cytoplasm. Phosphopentomutase (EC 5.4.2.-, 5.4.2.2, 5.4.2.7), encoded by HMPREF1444_RS06050.
- ATP + alpha-D-Ribose 5-phosphate <-> AMP + H+ + 5-Phospho-alpha-D-ribose 1-diphosphate in the cytoplasm. Phosphoribosylpyrophosphate Synthetase (EC 2.7.6.1), encoded by HMPREF1444_RS04655.
- 2-Deoxy-D-ribose 1-phosphate <-> 2-deoxy-D-ribose 5-phosphate(2-) in the cytoplasm. 2-Deoxy-D-Ribose 1-Phosphate 1, 5-Phosphomutase Ec:5.4.2.7, encoded by HMPREF1444_RS06050.

Genes: 1159072.3.1586_2.peg, HMPREF1444_RS07725, 1159072.3.1587_46.peg, 1159072.3.1588_31.peg, HMPREF1444_RS06050, HMPREF1444_RS04655, HMPREF1444_RS05100, 1159072.3.566_41.peg, 1159072.3.945_42.peg

Subsystem: Pentose phosphate pathway